# Propanoate metabolism - Sulfurospirillum diekertiae ACSTCE
KEGG pathway sult00640
Organism: Sulfurospirillum diekertiae ACSTCE (Prokaryotes > Bacteria > Campylobacterota > Sulfurospirillum)
Derived from the reference map by orthology, which does not show that the pathway is active here.
Only part of this genome's gene assignments is listed here.
Class: Metabolism > Carbohydrate metabolism

## Reactions
  Oxaloacetate + Propanoyl-CoA <=> 2-Methylcitrate. 2-Methylcitrate + CoA <=> Propanoyl-CoA + Oxaloacetate + H2O (R00931, EC 2.3.3.5). Catalysed by 2-methylcitrate synthase: prpC (FA592_02190).
  2-Methylcitrate => (Z)-But-2-ene-1,2,3-tricarboxylate. 2-Methylcitrate <=> (Z)-But-2-ene-1,2,3-tricarboxylate + H2O (R04424, EC 4.2.1.79). Catalysed by 2-methylcitrate dehydratase: prpD (FA592_02195).
  (Z)-But-2-ene-1,2,3-tricarboxylate <=> (2S,3R)-3-Hydroxybutane-1,2,3-tricarboxylate. (2S,3R)-3-Hydroxybutane-1,2,3-tricarboxylate <=> (Z)-But-2-ene-1,2,3-tricarboxylate + H2O (R04425, EC 4.2.1.99). Catalysed by aconitate hydratase 2 / 2-methylisocitrate dehydratase: acnB (FA592_00380).
  (2S,3R)-3-Hydroxybutane-1,2,3-tricarboxylate <=> Succinate. (2S,3R)-3-Hydroxybutane-1,2,3-tricarboxylate <=> Pyruvate + Succinate (R00409, EC 4.1.3.30). Catalysed by methylisocitrate lyase: prpB (FA592_02185).
  Propanoyl-CoA <=> Propionyladenylate. Propionyladenylate + CoA <=> AMP + Propanoyl-CoA (R00926, EC 6.2.1.1). Catalysed by acetyl-CoA synthetase: acs (FA592_02285).
  Propionyladenylate <=> Propanoate. ATP + Propanoate <=> Diphosphate + Propionyladenylate (R01354, EC 6.2.1.1). Catalysed by acetyl-CoA synthetase: acs.
  Propanoyl phosphate <=> Propanoyl-CoA. Propanoyl-CoA + Orthophosphate <=> Propanoyl phosphate + CoA (R00921, EC 2.3.1.8). Catalysed by phosphate acetyltransferase: pta (FA592_13605).
  Propanoate <=> Propanoyl phosphate. ATP + Propanoate <=> ADP + Propanoyl phosphate (R01353, EC 2.7.2.1). Catalysed by acetate kinase: FA592_13610.
  Acetyl-CoA => Malonyl-CoA. ATP + Acetyl-CoA + HCO3- <=> ADP + Orthophosphate + Malonyl-CoA (R00742, EC 6.4.1.2). Catalysed by acetyl-CoA carboxylase, biotin carboxylase subunit: FA592_06710; acetyl-CoA carboxylase carboxyl transferase subunit alpha: accA (FA592_04010); acetyl-CoA carboxylase carboxyl transferase subunit beta: FA592_10255; acetyl-CoA carboxylase biotin carboxyl carrier protein: accB (FA592_06715).
  Succinate <=> Succinyl-CoA. ATP + Succinate + CoA <=> ADP + Orthophosphate + Succinyl-CoA (R00405, EC 6.2.1.5). Catalysed by succinyl-CoA synthetase alpha subunit: sucD (FA592_13355); succinyl-CoA synthetase beta subunit: sucC (FA592_13350).
  2-Hydroxybutanoic acid <=> 2-Oxobutanoate. 2-Hydroxybutanoic acid + NAD+ <=> 2-Oxobutanoate + NADH + H+ (R01000, EC 1.1.1.27). Catalysed by L-lactate dehydrogenase: FA592_09040.
